A KEGG organism pathway
Organism: Blattabacterium sp. (Mastotermes darwiniensis) (Prokaryotes > Bacteria > Bacteroidota > Blattabacterium)
Projected from a reference pathway through KEGG orthologs, so not all of it need apply to this organism.

[Reaction sequence 1]
1. L-Serine => O-Acetyl-L-serine. L-Serine + Acetyl-CoA <=> O-Acetyl-L-serine + CoA (R00586, EC 2.3.1.30). Catalysed by serine O-acetyltransferase: cysE (MADAR_339).
2. O-Acetyl-L-serine + Hydrogen sulfide => L-Cysteine. O-Acetyl-L-serine + Hydrogen sulfide <=> L-Cysteine + Acetate (R00897, EC 2.5.1.47). Catalysed by cysteine synthase: cysK (MADAR_338).

[Reaction sequence 2 (genes listed for only part of it)]
1. Sulfate <=> Adenylyl sulfate. ATP + Sulfate <=> Diphosphate + Adenylyl sulfate (R00529, EC 2.7.7.4). Catalysed by sulfate adenylyltransferase subunit 1: cysN (MADAR_340); sulfate adenylyltransferase subunit 2: cysD (MADAR_341).
2. Adenylyl sulfate => 3'-Phosphoadenylyl sulfate. Reaction R00509. No gene is listed for this step.
3. 3'-Phosphoadenylyl sulfate => Sulfite. Thioredoxin + 3'-Phosphoadenylyl sulfate <=> Thioredoxin disulfide + Sulfite + Adenosine 3',5'-bisphosphate (R02021, EC 1.8.4.8). Catalysed by phosphoadenosine phosphosulfate reductase: cysH (MADAR_342).
4. Sulfite <=> Hydrogen sulfide. Hydrogen sulfide + 3 NADP+ + 3 H2O <=> Sulfite + 3 NADPH + 3 H+ (R00858, EC 1.8.1.2). Catalysed by sulfite reductase (NADPH) flavoprotein alpha-component: cysJ (MADAR_336); sulfite reductase (NADPH) hemoprotein beta-component: cysI (MADAR_335).

[Further reactions]
* 3'-Phosphoadenylyl sulfate => Adenylyl sulfate. 3'-Phosphoadenylyl sulfate + H2O <=> Adenylyl sulfate + Orthophosphate (R00508, EC 3.1.3.7). Catalysed by bifunctional oligoribonuclease and PAP phosphatase NrnA: MADAR_194.

The pathway described above: Sulfur metabolism - Blattabacterium sp. (Mastotermes darwiniensis)
KEGG pathway bmm00920
Class: Metabolism > Energy metabolism

[Modules complete in this genome]
* Cysteine biosynthesis, serine => cysteine (M00021)
